Model Exported from COBRA Toolbox (emilpaulitz/PCM): Galactose metabolism
Organism: an organism or community that the file does not name
11 reactions and 14 genes.

1. ITP:D-tagatose 6-phosphate 1-phosphotransferase (R03239), EC 2.7.1.11
   ITP + D-Tagatose 6-phosphate -> IDP + D-Tagatose 1,6-bisphosphate  (chloroplast)
   Genes: IHE45_06G077400 or IHE45_18G069400

2. sucrose glucohydrolase (R00801), EC 3.2.1.10, 3.2.1.20, 3.2.1.26, 3.2.1.48
   H2O, water + Sucrose -> Glucose + D-Fructose  (chloroplast)
   Genes: IHE45_04G154100 or IHE45_19G141100 or IHE45_19G187300
   Note: Evidence and GPR from Uniprot or BRENDA

3. 1-alpha-D-galactosyl-myo-inositol:raffinose galactosyltransferase (R03418), EC 2.4.1.67
   Raffinose + alpha-D-Galactosyl-(1->3)-1D-myo-inositol -> myo-Inositol + Stachyose  (chloroplast)
   Genes: unknown gene
   Note: Evidence and GPR from Uniprot or BRENDA

4. alpha-D-Glucose 1-phosphate 1,6-phosphomutase (R00959), EC 5.4.2.2
   2 H+, proton + Glucose 1-phosphate <-> alpha-D-Glucose 6-phosphate  (chloroplast)
   Genes: IHE45_16G046000 or lcl_JAFBII010000016.1_prot_KAH7659676.1_745

5. ATP:alpha-D-glucose 6-phosphotransferase (R01786), EC 2.7.1.1, 2.7.1.2
   Adenosine 5-triphosphate + H+, proton + alpha-D-Glucose <-> Adenosine 5-diphosphate + alpha-D-Glucose 6-phosphate  (chloroplast)
   Genes: IHE45_11G051100

6. ATP:alpha-D-galactose 1-phosphotransferase (R01092), EC 2.7.1.6
   Adenosine 5-triphosphate + H+, proton + alpha-D-Galactose <-> Adenosine 5-diphosphate + alpha-D-Galactose 1-phosphate  (chloroplast)
   Genes: Potri.008G102800 or Potri.010G148100
   Note: Evidence and GPR from Uniprot or BRENDA

7. UDP-glucose:alpha-D-galactose-1-phosphate uridylyltransferase (R00955), EC 2.7.7.12
   UDP-Glucose + alpha-D-Galactose 1-phosphate <-> UDP-alpha-D-galactose + 2 H+, proton + Glucose 1-phosphate  (chloroplast)
   Note: Evidence and GPR from Uniprot or BRENDA

8. UTP:alpha-D-galactose-1-phosphate uridylyltransferase (R00502), EC 2.7.7.10, 2.7.7.64
   Uridine triphosphate + alpha-D-Galactose 1-phosphate <-> Diphosphate, Pyrophosphate + UDP-alpha-D-galactose + H+, proton  (chloroplast)
   Genes: Potri.002G077400 or Potri.005G183200 or Potri.019G034400 or Potri.006G233200
   Note: Evidence and GPR from Uniprot or BRENDA

9. ATP:D-tagatose-6-phosphate 1-phosphotransferase (R03236), EC 2.7.1.11
   Adenosine 5-triphosphate + H+, proton + D-Tagatose 6-phosphate -> Adenosine 5-diphosphate + D-Tagatose 1,6-bisphosphate  (chloroplast)
   Genes: IHE45_06G077400 or IHE45_18G069400

10. CTP:D-tagatose 6-phosphate 1-phosphotransferase (R03237), EC 2.7.1.11
   Cytidine triphosphate + H+, proton + D-Tagatose 6-phosphate -> CDP + D-Tagatose 1,6-bisphosphate  (chloroplast)
   Genes: IHE45_06G077400 or IHE45_18G069400

11. UTP:D-tagatose 6-phosphate 1-phosphotransferase (R03238), EC 2.7.1.11
   Uridine triphosphate + H+, proton + D-Tagatose 6-phosphate -> Uridine diphosphate + D-Tagatose 1,6-bisphosphate  (chloroplast)
   Genes: IHE45_06G077400 or IHE45_18G069400

Genes: IHE45_16G046000, lcl_JAFBII010000016.1_prot_KAH7659676.1_745, IHE45_11G051100, IHE45_06G077400, IHE45_18G069400, IHE45_04G154100, IHE45_19G141100, IHE45_19G187300, Potri.008G102800, Potri.010G148100, Potri.002G077400, Potri.005G183200, Potri.019G034400, Potri.006G233200